One subsystem of SyringaeB728a (uditakankananonononono/mega27-02-virtual-cell), a genome-scale metabolic model of an organism or community that the file does not name: 11 reactions and 8 genes.
The model file names no subsystems; reactions are grouped by the subsystem or pathway that their identifiers have in BiGG, VMH, KEGG or MetaCyc, so a group may be only a fragment of its pathway.

1. Beta-glucosidase, EC 3.2.1.21, 3.2.1.74
   Cellobiose + H2O <-> 2 D-Glucose  (cytosol)
   Genes: Psyr_3035

2. Maltose 6  phosphate glucosidase, EC 3.2.1.122
   H2O + Maltose 6'-phosphate <-> D-Glucose 6-phosphate + D-Glucose  (cytosol)

3. Glycogen synthase  ADPGlc   4 units
   4 ADPglucose -> 4 ADP + Glycogen 4 units linear glucan + 4 H+  (cytosol)
   Genes: Psyr_2992

4. 1 4 alpha glucan branching enzyme  glyg4n   bglyg4n
   Glycogen 4 units linear glucan -> Branching glycogen 4 units  (cytosol)
   Genes: Psyr_2491

5. Glycogen phosphorylase  4 units
   Branching glycogen 4 units + 4 Phosphate -> 4 D-Glucose 1-phosphate  (cytosol)
   Genes: Psyr_0374

6. Glycogen debranching enzyme  bglyg4n   glyg4n
   Branching glycogen 4 units -> Glycogen 4 units linear glucan  (cytosol)
   Genes: Psyr_2997

7. Glycogen phosphorylase  4 units
   Glycogen 4 units linear glucan + 4 Phosphate -> 4 D-Glucose 1-phosphate  (cytosol)
   Genes: Psyr_0374

8. Isoamylase
   Branching glycogen 4 units + H2O -> Maltotetraose  (cytosol)
   Genes: Psyr_2997

9. RXN-12960
   ATP + Maltose <-> ADP + H+ + Alpha-maltose 1-phosphate  (cytosol)
   Genes: Psyr_2490

10. Maltosyltransferase  4 units specific
   2 Alpha-maltose 1-phosphate -> Glycogen 4 units linear glucan + 2 Phosphate  (cytosol)
   Genes: Psyr_2489

11. MNXR86162
   Maltose + Phosphate -> H2O + Maltose 6'-phosphate  (cytosol)
   Genes: Psyr_3955

Genes: Psyr_3035, Psyr_2491, Psyr_0374, Psyr_2992, Psyr_2997, Psyr_2490, Psyr_2489, Psyr_3955

Subsystem: Starch and sucrose metabolism